AGORA 1.03 Pseudoramibacter alactolyticus ATCC 23263: Nucleotide salvage pathway
Organism: Pseudoramibacter alactolyticus ATCC 23263
4 reactions and 3 genes.

1. Adenine Phosphoribosyltransferase, EC 2.4.2.7, 2.4.2.8
   Adenine + 5-Phospho-alpha-D-ribose 1-diphosphate → AMP + Diphosphate  (cytosol)
   Genes: g.3589.peg.1362

2. Guanine Phosphoribosyltransferase, EC 2.4.2.22, 2.4.2.7, 2.4.2.8
   Guanine + 5-Phospho-alpha-D-ribose 1-diphosphate → GMP + Diphosphate  (cytosol)
   Genes: g.3589.peg.2355

3. Hypoxanthine Phosphoribosyltransferase (Hypoxanthine), EC 2.4.2.8
   Hypoxanthine + 5-Phospho-alpha-D-ribose 1-diphosphate → IMP + Diphosphate  (cytosol)
   Genes: g.3589.peg.2355

4. uracil phosphoribosyltransferase, EC 2.4.2.9
   5-Phospho-alpha-D-ribose 1-diphosphate + uracil → Diphosphate + UMP  (cytosol)
   Genes: g.3589.peg.2253 and unknown gene